Cardiolipin Biosynthesis CL(a-13:0/14:0/i-16:0/a-17:0) (SMP0230802)

Organism: Homo sapiens
Category: Metabolite Pathway / Metabolic

Description:
Cardiolipin (CL) is an important component of the inner mitochondrial membrane where it constitutes about 20% of the total lipid composition. It is essential for the optimal function of numerous enzymes that are involved in mitochondrial energy metabolism (Wikipedia). Cardiolipin biosynthesis occurs mainly in the mitochondria, but there also exists an alternative synthesis route for CDP-diacylglycerol that takes place in the endoplasmic reticulum. This second route may supplement this pathway. All membrane-localized enzymes are coloured dark green in the image. First, dihydroxyacetone phosphate (or glycerone phosphate) from glycolysis is used by the cytosolic enzyme glycerol-3-phosphate dehydrogenase [NAD(+)] to synthesize sn-glycerol 3-phosphate. Second, the mitochondrial outer membrane enzyme glycerol-3-phosphate acyltransferase esterifies an acyl-group to the sn-1 position of sn-glycerol 3-phosphate to form 1-acyl-sn-glycerol 3-phosphate (lysophosphatidic acid or LPA). Third, the enzyme 1-acyl-sn-glycerol-3-phosphate acyltransferase converts LPA into phosphatidic acid (PA or 1,2-diacyl-sn-glycerol 3-phosphate) by esterifying an acyl-group to the sn-2 position of the glycerol backbone. PA is then transferred to the inner mitochondrial membrane to continue cardiolipin synthesis. Fourth, magnesium-dependent phosphatidate cytidylyltransferase catalyzes the conversion of PA into CDP-diacylglycerol. Fifth, CDP-diacylglycerol--glycerol-3-phosphate 3-phosphatidyltransferase synthesizes phosphatidylglycerophosphate (PGP). Sixth, phosphatidylglycerophosphatase and protein-tyrosine phosphatase dephosphorylates PGP to form phosphatidylglycerol (PG). Last, cardiolipin synthase catalyzes the synthesis of cardiolipin by transferring a phosphatidyl group from a second CDP-diacylglycerol to PG. It requires a divalent metal cation cofactor.

Proteins:
Glycerol-3-phosphate dehydrogenase [NAD(+)], cytoplasmic (GPD1, P21695); 1-Acyl-sn-glycerol-3-phosphate acyltransferase epsilon (AGPAT5, Q9NUQ2); Phosphatidate cytidylyltransferase 2 (CDS2, O95674); CDP-diacylglycerol--glycerol-3-phosphate 3-phosphatidyltransferase, mitochondrial (PGS1, Q32NB8); Phosphatidylglycerophosphatase and protein-tyrosine phosphatase 1 (PTPMT1, Q8WUK0); Cardiolipin synthase (CRLS1, Q9UJA2); Glycerol-3-phosphate acyltransferase

Genes in the diagram:
GPAM

Metabolites:
Anteisotridecanoyl-CoA; CDP-DG(i-16:0/a-17:0); Coenzyme A; Cytidine monophosphate; Cytidine triphosphate; Dihydroxyacetone phosphate; Glycerol 3-phosphate; Hydrogen Ion; LysoPA(a-13:0/0:0); NAD; NADH; PG(16:0/16:0); Phosphate; Pyrophosphate; Tetradecanoyl-CoA ; Water

Reactions among these elements:
1. Dihydroxyacetone phosphate + NADH => Glycerol 3-phosphate + NAD; enzyme: Glycerol-3-phosphate dehydrogenase [NAD(+)], cytoplasmic (GPD1)
2. Anteisotridecanoyl-CoA + Glycerol 3-phosphate => Coenzyme A + LysoPA(a-13:0/0:0); enzyme: Glycerol-3-phosphate acyltransferase (GPAM)

References:
PMID 16678169, PMID 21173190, PMID 22409430, PMID 18238778, PMID 16460752, PMID 24549054, PMID 7772607, PMID 14702039, PMID 17974005